One subsystem of iRJ1321_auto (svooss/iSO1949_N_oceanica-GEM), a genome-scale metabolic model of an organism or community that the file does not name: 19 reactions and 30 genes.

1. very-long-chain enoyl-CoA reductase, EC 1.3.1.93
   H+ + Reduced nicotinamide adenine dinucleotide phosphate + (2E)-Octadecenoyl-CoA ⇌ NADP+ + Stearoyl-CoA  (cytoplasm)
   Genes: Naga_100172g8

2. stearoyl-coa 9-desaturase, EC 1.14.19.1
   2 H+ + Oxygen + 2 Ferrocytochrome b5 + Stearoyl-CoA → 2 H2O + 2 Ferricytochrome b5 + (9Z)-Octadecenoyl-CoA  (cytoplasm)
   Genes: Naga_101483g1 or Naga_100115g11 or Naga_102739g1 or Naga_100027g27 or Naga_100427g6 or Naga_100545g1 or Naga_100013g52

3. stearoyl-CoA hydrolase, EC 3.1.2.2
   H2O + Stearoyl-CoA → H+ + CoA + Octadecanoic acid  (cytoplasm)
   Genes: Naga_100095g12 or Naga_100014g59 or Naga_100147g2

4. 3-oxoacyl-[acyl-carrier-protein] synthase (n-C10:0), EC 2.3.1.41
   H+ + Malonyl-[acyl-carrier protein] + Octanoyl-[acyl-carrier protein] → CO2 + Acyl-carrier protein + 3-Oxodecanoyl-[acyl-carrier protein]  (chloroplast)
   Genes: Naga_100093g2 or Naga_100001g49 or Naga_100007g48 or Naga_100028g49

5. 3-oxoacyl-[acyl-carrier-protein] synthase (n-C10:0), EC 2.3.1.41
   H+ + Malonyl-[acyl-carrier protein] + Octanoyl-[acyl-carrier protein] → CO2 + Acyl-carrier protein + 3-Oxodecanoyl-[acyl-carrier protein]  (cytoplasm)
   Genes: Naga_100093g2 or Naga_100001g49 or Naga_100007g48 or Naga_100028g49

6. long-chain fatty-acyl-CoA hydrolase, EC 3.1.2.2
   H2O + 8,11,14-Icosatrienoyl-CoA → H+ + CoA + (8Z,11Z,14Z)-Icosatrienoic acid  (cytoplasm)
   Genes: Naga_100147g2

7. acyl-CoA (8-3)-desaturase, EC 1.14.19.44
   2 H+ + Oxygen + 2 Ferrocytochrome b5 + (8Z,11Z,14Z,17Z)-Icosatetraenoyl-CoA (n-c20:4) → 2 H2O + 2 Ferricytochrome b5 + (5Z,8Z,11Z,14Z,17Z)-Icosapentaenoyl-CoA  (cytoplasm)
   Genes: Naga_100273g7

8. long-chain fatty-acyl-CoA hydrolase, EC 3.1.2.2
   H2O + (5Z,8Z,11Z,14Z,17Z)-Icosapentaenoyl-CoA → H+ + CoA + (5Z,8Z,11Z,14Z,17Z)-Icosapentaenoic acid  (cytoplasm)
   Genes: Naga_100147g2

9. long-chain-fatty-acid---coa ligase, EC 6.2.1.3
   Adenosine 5-triphosphate + CoA + (5Z,8Z,11Z,14Z,17Z)-Icosapentaenoic acid → Adenosine 5-monophosphate + Diphosphate + (5Z,8Z,11Z,14Z,17Z)-Icosapentaenoyl-CoA  (cytoplasm)
   Genes: Naga_100025g40 or Naga_100021g41 or Naga_100649g1 or Naga_100713g1 or Naga_100012g66 or Naga_103117g1 or Naga_102909g1 or Naga_102381g1 or Naga_102303g1 or Naga_101811g1 or Naga_100158g20 or Naga_101051g1 or Naga_100014g59

10. acyl-CoA 5-desaturase, EC 3.1.2.2
   H2O + arachidoyl-CoA → H+ + CoA + Arachidonic acid  (cytoplasm)
   Genes: Naga_100095g12 or Naga_100014g59 or Naga_100147g2

11. long-chain-fatty-acid---coa ligase, EC 6.2.1.3
   Adenosine 5-triphosphate + CoA + (5Z,8Z,11Z,14Z,17Z)-Icosapentaenoic acid → Diphosphate + Adenosine 5-monophosphate + (5Z,8Z,11Z,14Z,17Z)-Icosapentaenoyl-CoA  (mitochondrion)
   Genes: Naga_100025g40 or Naga_100021g41 or Naga_100649g1 or Naga_100713g1 or Naga_100012g66 or Naga_103117g1 or Naga_102909g1 or Naga_102381g1 or Naga_102303g1 or Naga_101811g1 or Naga_100158g20 or Naga_101051g1 or Naga_100014g59

12. long-chain-fatty-acid---coa ligase, EC 6.2.1.3
   Adenosine 5-triphosphate + CoA + (9Z)-Octadecenoic acid → Adenosine 5-monophosphate + Diphosphate + (9Z)-Octadecenoyl-CoA  (cytoplasm)
   Genes: Naga_100025g40 or Naga_100021g41 or Naga_100649g1 or Naga_100713g1 or Naga_100012g66 or Naga_103117g1 or Naga_102909g1 or Naga_102381g1 or Naga_102303g1 or Naga_101811g1 or Naga_100158g20 or Naga_101051g1 or Naga_100014g59

13. long-chain-fatty-acid---coa ligase, EC 6.2.1.3
   Adenosine 5-triphosphate + CoA + (9Z)-Octadecenoic acid → Diphosphate + Adenosine 5-monophosphate + (9Z)-Octadecenoyl-CoA  (mitochondrion)
   Genes: Naga_100025g40 or Naga_100021g41 or Naga_100649g1 or Naga_100713g1 or Naga_100012g66 or Naga_103117g1 or Naga_102909g1 or Naga_102381g1 or Naga_102303g1 or Naga_101811g1 or Naga_100158g20 or Naga_101051g1 or Naga_100014g59

14. long-chain-fatty-acid---coa ligase, EC 6.2.1.3
   Adenosine 5-triphosphate + CoA + Linoleate → Adenosine 5-monophosphate + Diphosphate + (9Z,12Z)-Octadecadienoyl-CoA  (cytoplasm)
   Genes: Naga_100025g40 or Naga_100021g41 or Naga_100649g1 or Naga_100713g1 or Naga_100012g66 or Naga_103117g1 or Naga_102909g1 or Naga_102381g1 or Naga_102303g1 or Naga_101811g1 or Naga_100158g20 or Naga_101051g1 or Naga_100014g59

15. delta 6 desaturase, EC 1.14.19.3
   H+ + Reduced nicotinamide adenine dinucleotide phosphate + Oxygen + (9Z,12Z)-Octadecadienoyl-CoA → 2 H2O + NADP+ + gamma-Linolenoyl-CoA  (cytoplasm)
   Genes: Naga_100061g21

16. fatty acid desaturase, EC 1.14.19.-
   2 H+ + Oxygen + 2 Ferrocytochrome b5 + (9Z,12Z)-Octadecadienoyl-CoA → 2 H2O + 2 Ferricytochrome b5 + (9Z,12Z,15Z)-Octadecatrienoyl-CoA  (cytoplasm)
   Genes: Naga_100092g4 or Naga_100545g1 or Naga_102739g1

17. delta 6 desaturase, EC 1.14.19.3
   2 H+ + Oxygen + 2 Ferrocytochrome b5 + (9Z,12Z,15Z)-Octadecatrienoyl-CoA → 2 H2O + 2 Ferricytochrome b5 + (6Z,9Z,12Z,15Z)-octadecatetraenoyl-CoA  (cytoplasm)
   Genes: Naga_100061g21

18. long-chain-fatty-acid---coa ligase, EC 6.2.1.3
   Adenosine 5-triphosphate + CoA + Linoleate → Diphosphate + Adenosine 5-monophosphate + (9Z,12Z)-Octadecadienoyl-CoA  (chloroplast)
   Genes: Naga_100025g40 or Naga_100021g41 or Naga_100649g1 or Naga_100713g1 or Naga_100012g66 or Naga_103117g1 or Naga_102909g1 or Naga_102381g1 or Naga_102303g1 or Naga_101811g1 or Naga_100158g20 or Naga_101051g1 or Naga_100014g59

19. long-chain-fatty-acid---coa ligase, EC 6.2.1.3
   Adenosine 5-triphosphate + CoA + Linoleate → Diphosphate + Adenosine 5-monophosphate + (9Z,12Z)-Octadecadienoyl-CoA  (mitochondrion)
   Genes: Naga_100025g40 or Naga_100021g41 or Naga_100649g1 or Naga_100713g1 or Naga_100012g66 or Naga_103117g1 or Naga_102909g1 or Naga_102381g1 or Naga_102303g1 or Naga_101811g1 or Naga_100158g20 or Naga_101051g1 or Naga_100014g59

Subsystem: Lipid metabolism: Biosynthesis of unsaturated fatty acids